Path2Models BMID000000142446: Biosynthesis of ansamycins
Organism: Corynebacterium pseudotuberculosis Cp162
1 reaction and 1 gene.
The model assigns no subsystems; reactions are grouped by the KEGG pathway of their KEGG reaction, so a group may be only a fragment of its pathway. Arrows are two-way because the pipeline did not curate directions.

- sedoheptulose 7-phosphate(2-) + 1-deoxy-1-imino-D-erythrose 4-phosphate ⇌ 3-amino-3-deoxy-D-fructose 6-phosphate + D-ribose 5-phosphate in the intracellular. sedoheptulose-7-phosphate:D-glyceraldehyde-3-phosphate glycolaldehydetransferase (EC 2.2.1.-, 2.2.1.1), encoded by Cp162_1095. KEGG R06590.